One subsystem of Path2Models BMID000000142068, a genome-scale metabolic model of Chlamydia trachomatis L2b/Ams1: 17 reactions and 18 genes.
The model assigns no subsystems; reactions are grouped by the KEGG pathway of their KEGG reaction, so a group may be only a fragment of its pathway. Arrows are two-way because the pipeline did not curate directions.

1. L-serine hydro-lyase [adding 1-C-(indol-3-yl)glycerol 3-phosphate; L-tryptophan and glyceraldehyde-3-phosphate-forming], EC 4.2.1.20
   H2O + D-glyceraldehyde 3-phosphate + L-tryptophan zwitterion ⇌ L-serine + (1S,2R)-1-C-(indol-3-yl)glycerol 3-phosphate(2-)  (intracellular)
   Genes: L2BAMS1_00170 or L2BAMS1_00171 or MetaCyc_GJU4_176_MONOMER

2. (1S,2R)-1-C-(indol-3-yl)glycerol 3-phosphate D-glyceraldehyde-3-phosphate-lyase, EC 4.1.2.8, 4.2.1.20
   indole + D-glyceraldehyde 3-phosphate ⇌ (1S,2R)-1-C-(indol-3-yl)glycerol 3-phosphate(2-)  (intracellular)
   Genes: L2BAMS1_00171 or MetaCyc_GJU4_176_MONOMER

3. 1-(2-Carboxyphenylamino)-1-deoxy-D-ribulose-5-phosphate carboxy-lyase(cyclizing), EC 4.1.1.48
   H(+) + 1-(2-carboxylatophenylamino)-1-deoxy-D-ribulose 5-phosphate(3-) ⇌ CO(2) + H2O + (1S,2R)-1-C-(indol-3-yl)glycerol 3-phosphate(2-)  (intracellular)
   Genes: MetaCyc_GJU4_345_MONOMER

4. L-serine hydro-lyase (adding indole; L-tryptophan-forming), EC 4.2.1.122, 4.2.1.20
   H2O + L-tryptophan zwitterion ⇌ indole + L-serine  (intracellular)
   Genes: L2BAMS1_00170 or L2BAMS1_00171 or MetaCyc_GJU4_176_MONOMER

5. Phosphoenolpyruvate:D-erythrose-4-phosphate C-(1-carboxyvinyl)transferase (phosphate hydrolysing, 2-carboxy-2-oxoethyl-forming), EC 2.5.1.54, 4.1.2.15
   H2O + D-erythrose 4-phosphate(2-) + phosphoenolpyruvate ⇌ 7-phospho-2-dehydro-3-deoxy-D-arabino-heptonate + phosphate  (intracellular)
   Genes: L2BAMS1_00395 or MetaCyc_GJU4_403_MONOMER

6. 2-Dehydro-3-deoxy-D-arabino-heptonate 7-phosphate phosphate-lyase (cyclyzing), EC 4.2.3.4, 4.6.1.3
   (-)-3-dehydroquinate + phosphate ⇌ 7-phospho-2-dehydro-3-deoxy-D-arabino-heptonate  (intracellular)
   Genes: L2BAMS1_00382 or MetaCyc_GJU4_390_MONOMER

7. Phosphoenolpyruvate:3-phosphoshikimate 5-O-(1-carboxyvinyl)-transferase, EC 2.5.1.19
   3-phosphoshikimate + phosphoenolpyruvate ⇌ 5-O-(1-carboxylatovinyl)-3-phosphonatoshikimate + phosphate  (intracellular)
   Genes: L2BAMS1_00379 or MetaCyc_GJU4_387_MONOMER

8. 5-O-(1-Carboxyvinyl)-3-phosphoshikimate phosphate-lyase (chorismate-forming), EC 4.2.3.5
   chorismate(2-) + phosphate ⇌ 5-O-(1-carboxylatovinyl)-3-phosphonatoshikimate  (intracellular)
   Genes: L2BAMS1_00381 or MetaCyc_GJU4_389_MONOMER

9. ATP:shikimate 3-phosphotransferase, EC 2.7.1.71
   H(+) + 3-phosphoshikimate + ADP ⇌ ATP + shikimate  (intracellular)
   Genes: L2BAMS1_00380 or MetaCyc_GJU4_388_MONOMER

10. Shikimate:NADP+ 3-oxidoreductase, EC 1.1.1.25, 1.1.1.282
   H(+) + NADPH + 3-Dehydroshikimate ⇌ NADP(+) + shikimate  (intracellular)
   Genes: L2BAMS1_00383 or MetaCyc_GJU4_391_MONOMER

11. Shikimate:pyrroloquinoline-quinone 3-oxidoreductase, EC 1.1.5.8, 1.1.99.25
   3-Dehydroshikimate + pyrroloquinoline quinol(3-) ⇌ pyrroloquinoline quinone + shikimate  (intracellular)
   Genes: L2BAMS1_00383

12. shikimate:NAD+ 3-oxidoreductase, EC 1.1.1.-, 1.1.1.25, 1.1.1.282
   H(+) + NADH(2-) + 3-Dehydroshikimate ⇌ shikimate + NAD(+)  (intracellular)
   Genes: L2BAMS1_00383

13. 3-Dehydroquinate hydro-lyase, EC 4.2.1.10
   H2O + 3-Dehydroshikimate ⇌ (-)-3-dehydroquinate  (intracellular)
   Genes: L2BAMS1_00383 or MetaCyc_GJU4_391_MONOMER

14. N-(5-Phospho-D-ribosyl)anthranilate:pyrophosphate phosphoribosyl-transferase, EC 2.4.2.18
   anthranilate + 5-phosphoribosyl diphosphate ⇌ diphosphate(3-) + N-(5-phosphonato-beta-D-ribosyl)anthranilate  (intracellular)

15. N-(5-Phospho-beta-D-ribosyl)anthranilate ketol-isomerase, EC 5.3.1.24
   N-(5-phosphonato-beta-D-ribosyl)anthranilate ⇌ 1-(2-carboxylatophenylamino)-1-deoxy-D-ribulose 5-phosphate(3-)  (intracellular)
   Genes: L2BAMS1_00336 or MetaCyc_GJU4_345_MONOMER

16. L-Phenylalanine:2-oxoglutarate aminotransferase, EC 2.6.1.1, 2.6.1.24, 2.6.1.42, 2.6.1.5, 2.6.1.57, 2.6.1.58, 2.6.1.60, 2.6.1.7, 2.6.1.9
   2-oxoglutarate + L-phenylalanine ⇌ keto-phenylpyruvate + L-glutamate  (intracellular)
   Genes: MetaCyc_GJU4_672_MONOMER

17. Chorismate pyruvate-lyase (amino-accepting), EC 4.1.3.27
   H(+) + anthranilate + pyruvate + L-glutamate ⇌ chorismate(2-) + L-glutamine zwitterion  (intracellular)

Genes: L2BAMS1_00170, L2BAMS1_00171, MetaCyc_GJU4_176_MONOMER, L2BAMS1_00395, MetaCyc_GJU4_403_MONOMER, L2BAMS1_00381, MetaCyc_GJU4_389_MONOMER, L2BAMS1_00336, MetaCyc_GJU4_345_MONOMER, L2BAMS1_00379, MetaCyc_GJU4_387_MONOMER, L2BAMS1_00380, MetaCyc_GJU4_388_MONOMER, L2BAMS1_00383, MetaCyc_GJU4_391_MONOMER, L2BAMS1_00382, MetaCyc_GJU4_390_MONOMER, MetaCyc_GJU4_672_MONOMER

Subsystem: Phenylalanine, tyrosine and tryptophan biosynthesis